Nitrogen metabolism - Paenibacillus sp. S25
KEGG pathway pasb00910
Organism: Paenibacillus sp. S25 (Prokaryotes > Bacteria > Bacilli > Paenibacillus)
The steps and any description are KEGG's general ones. This genome's genes are matched to them by orthology.
Only part of this genome's gene assignments is listed here.
Class: Metabolism > Energy metabolism

The biological process of the nitrogen cycle is a complex interplay among different microorganisms catalyzing different reactions, where nitrogen is found in various oxidation states ranging from +5 in nitrate to -3 in ammonia. The core nitrogen cycle involves four reduction pathways and two oxidation pathways. Nitrogen fixation is the process of reducing atmospheric molecular nitrogen to ammonia, a biologically useful reduced form incorporated into amino acids and other vital compounds. The ability of fixing atmospheric nitrogen by the nitrogenase enzyme complex is present in restricted prokaryotes (diazotrophs). The other reduction pathways are assimilatory nitrate reduction and dissimilatory nitrate reduction both for conversion to ammonia, and denitrification. Denitrification is a respiration in which nitrate or nitrite is reduced as a terminal electron acceptor under low oxygen or anoxic conditions, producing gaseous nitrogen compounds (N2, NO and N2O) to the atmosphere. The two oxidation pathways are nitrification and anaerobic ammonium oxidation (anammox). Nitrification is the oxidation of ammonia (NH3) with oxygen into nitrite followed by the oxidation of nitrite into nitrate. The first step is performed by ammonia-oxidizing microorganisms (e.g., Nitrosomonas and Nitrosococcus) and the second step by nitrite-oxidizing microorganisms (e.g., Nitrobacter). Anammox is a biochemical process of oxidizing ammonium (NH4+) into dinitrogen gas (N2) using nitrite as an electron acceptor. It occurs in the anammoxosome, a membrane bound compartment inside the cytoplasm, of anammox bacteria (e.g., Planctomycetes).

Reactions
  Ammonia => L-Glutamine. ATP + L-Glutamate + Ammonia <=> ADP + Orthophosphate + L-Glutamine (R00253, EC 6.3.1.2). Catalysed by glutamine synthetase: glnA_1 (KAI37_01486), glnA_2 (KAI37_02970).
